One subsystem of GCF_027691005.1 (pascalaldo/bigg_models_data), a genome-scale metabolic model of an organism or community that the file does not name: 5 reactions and 5 genes.
The model file names no subsystems; reactions are grouped by the subsystem or pathway that their identifiers have in BiGG, VMH, KEGG or MetaCyc, so a group may be only a fragment of its pathway.

1. Galactose-6-phosphate isomerase
   D-Galactose 6-phosphate ⇌ D-Tagatose 6-phosphate  (cytosol)
   Genes: CLOINNGCF_027691005_09585

2. CT6PT
   CTP + D-Tagatose 6-phosphate → CDP + H+ + D-Tagatose 1,6-biphosphate  (cytosol)
   Genes: CLOINNGCF_027691005_14015

3. IT6PT
   ITP + D-Tagatose 6-phosphate → H+ + IDP + D-Tagatose 1,6-biphosphate  (cytosol)
   Genes: CLOINNGCF_027691005_09930

4. UT6PT
   D-Tagatose 6-phosphate + UTP → H+ + D-Tagatose 1,6-biphosphate + UDP  (cytosol)
   Genes: CLOINNGCF_027691005_14015

5. Aldose 1-epimerase (galactose), EC 5.1.3.3
   Beta D-Galactose → D-Galactose  (cytosol)
   Genes: CLOINNGCF_027691005_04955 or CLOINNGCF_027691005_20160

Subsystem: Galactose metabolism